One subsystem of 2702.98 (emmamglass/bacterialvaginosis_interactions), a genome-scale metabolic model of Gardnerella vaginalis: 61 reactions and 55 genes.
The model file names no subsystems; reactions are grouped by the subsystem or pathway that their identifiers have in BiGG, VMH, KEGG or MetaCyc, so a group may be only a fragment of its pathway.
The model names genes by KEGG entries, such as sta:STHERM_c14920. These are probably homologs, not this organism's own genes.

1. 3.6.4.9-RXN, EC 3.6.1.15, 3.6.1.3, 3.6.1.5
   H2O + ATP => ADP + Phosphate + H+  (cytosol)
   Genes: sta:STHERM_c14920 or cki:Calkr_2296 or cmq:B840_02390

2. 2'-Deoxyguanosine 5'-diphosphate:oxidized-thioredoxin, EC 1.17.4.1
   GDP + trdrd <=> dGDP + H2O + trdox  (cytosol)
   Genes: gva:HMPREF0424_0176 or mev:Metev_0772 or jpo:G7058_09485 or gvg:HMPREF0421_21332

3. Dgmp Phosphotransferase, EC 2.7.4.12, 2.7.4.8
   dGMP + ATP + H+ <=> ADP + dGDP  (cytosol)
   Genes: gvg:HMPREF0421_20760

4. dATP:pyruvate O2-phosphotransferase, EC 2.7.1.40
   Phosphoenolpyruvate + H+ + dGDP <=> Pyruvate + dGTP  (cytosol)
   Genes: gvg:HMPREF0421_20976

5. GTP:pyruvate 2-O-phosphotransferase, EC 2.7.1.40
   GDP + Phosphoenolpyruvate + H+ <=> Pyruvate + GTP  (cytosol)
   Genes: gvg:HMPREF0421_20976

6. dATP:pyruvate 2-O-phosphotransferase, EC 2.7.1.40
   Phosphoenolpyruvate + H+ + dADP <=> dATP + Pyruvate  (cytosol)
   Genes: gvg:HMPREF0421_20976

7. dGTP triphosphohydrolase, EC 3.1.5.1
   dGTP + H2O <=> Deoxyguanosine + Triphosphate + H+  (cytosol)
   Genes: gvg:HMPREF0421_20910

8. 2'-Deoxyguanosine 5'-triphosphate diphosphohydrolase, EC 3.6.1.-, 3.6.1.19
   H2O + dGTP => PPi + 2 H+ + dGMP  (cytosol)
   Genes: cst:CLOST_0588 or gvh:HMPREF9231_1158

9. 2'-Deoxyguanosine 5'-monophosphate phosphohydrolase, EC 3.1.3.5
   H2O + dGMP => Phosphate + Deoxyguanosine  (cytosol)
   Genes: bih:BIP78_1623

10. 2'-Deoxyadenosine 5'-diphosphate:oxidized-thioredoxin, EC 1.17.4.1
   ADP + trdrd <=> dADP + H2O + trdox  (cytosol)
   Genes: gva:HMPREF0424_0176 or mev:Metev_0772 or jpo:G7058_09485 or gvg:HMPREF0421_21332

11. Atp:Damp Phosphotransferase, EC 2.7.4.11, 2.7.4.3
   ATP + H+ + dAMP <=> ADP + dADP  (cytosol)
   Genes: gvg:HMPREF0421_21262

12. Sulfate Adenylyltransferase, EC 2.7.7.4
   APS + PPi => Sulfate + ATP  (cytosol)
   Genes: pmob:HG718_01310 or rpe:RPE_1761 or abq:ABAZ39_06030 or azt:TSH58p_03810 or gak:X907_0578

13. Adenylylsulfate Kinase, EC 2.7.1.25
   ATP + APS <=> 3-phosphoadenylylsulfate + ADP + H+  (cytosol)
   Genes: pmob:HG718_01310 or rpe:RPE_1761 or abq:ABAZ39_06030 or azt:TSH58p_03810 or gak:X907_0578

14. Gtp Diphosphokinase, EC 2.7.6.5
   ATP + GTP <=> AMP + 2 H+ + Guanosine 5'-triphosphate,3'-diphosphate  (cytosol)
   Genes: gvg:HMPREF0421_21112 or gvh:HMPREF9231_0928

15. Guanosine-5'-Triphosphate,3'-Diphosphate Pyrophosphatase, EC 3.6.1.11, 3.6.1.40
   Guanosine 5'-triphosphate,3'-diphosphate + H2O => Guanosine 3',5'-bis(diphosphate) + Phosphate + H+  (cytosol)
   Genes: gvg:HMPREF0421_20721

16. Guanosine-3',5'-bis(diphosphate) 3'-pyrophosphohydrolase, EC 3.1.7.2
   H2O + Guanosine 3',5'-bis(diphosphate) => PPi + GDP  (cytosol)
   Genes: gvh:HMPREF9231_0928

17. Adenylate Cyclase, Nucleus, EC 4.6.1.1
   ATP => cAMP + PPi + H+  (cytosol)
   Genes: ter:Tery_3412 or arp:NIES39_A07050 or aba:Acid345_2395 or lfs:HFV01_24045

18. Guanylate Cyclase, Nucleus, EC 4.6.1.1, 4.6.1.2
   GTP => cGMP + PPi + H+  (cytosol)
   Genes: ter:Tery_3412 or arp:NIES39_A07050 or aba:Acid345_2395 or lfs:HFV01_24045

19. 1-(5'-Phosphoribosyl)-5-Amino-4-Imidazolecarboxamide:Pyrophosphate Phosphoribosyltransferase, EC 2.4.2.7
   5-Amino-4-imidazolecarboxyamide + PRPP => AICAR + PPi + H+  (cytosol)
   Genes: psl:Psta_3613 or gvg:HMPREF0421_20854 or syf:Synpcc7942_2454

20. 6-N-(1,2-Dicarboxyethyl)Amp Amp-Lyase, EC 4.3.2.2
   SAICAR <=> Fumarate + AICAR  (cytosol)
   Genes: gvh:HMPREF9231_0908

21. 6-N-(1,2-dicarboxyethyl)AMP AMP-lyase, EC 4.3.2.2
   Adenylosuccinate <=> AMP + Fumarate  (cytosol)
   Genes: gvh:HMPREF9231_0908

22. 10-Formyltetrahydrofolate:5'-phosphoribosyl-5-amino-4-, EC 2.1.2.3
   10-Formyltetrahydrofolate + AICAR <=> FAICAR + Tetrahydrofolate  (cytosol)
   Genes: gvh:HMPREF9231_0718

23. Phosphoribosylglycinamide Formyltransferase, EC 2.1.2.2
   10-Formyltetrahydrofolate + GAR <=> H+ + Tetrahydrofolate + N-Formyl-GAR  (cytosol)
   Genes: gvg:HMPREF0421_20872

24. Phosphoribosylformylglycinamidine Synthase, EC 6.3.5.3
   N-Formyl-GAR + H2O + ATP + L-Glutamine => ADP + Phosphate + L-Glutamate + H+ + 5'-Phosphoribosylformylglycinamidine  (cytosol)
   Genes: gvh:HMPREF9231_0694

25. Phosphoribosylformylglycinamidine Cyclo-Ligase, EC 6.3.3.1
   5'-Phosphoribosylformylglycinamidine + ATP <=> AIR + ADP + Phosphate + H+  (cytosol)
   Genes: clt:CM240_2724 or gva:HMPREF0424_1033 or erm:EYR00_11420

26. 5-Amino-1-(5-Phospho-D-Ribosyl)Imidazole:Carbon-Dioxide Ligase (Adp-Forming), EC 6.3.4.18
   ATP + H2CO3 + AIR => 5-phosphoribosyl-5-carboxyaminoimidazole + ADP + Phosphate + 2 H+  (cytosol)
   Genes: gvg:HMPREF0421_20882

27. IMP 1,2-hydrolase (decyclizing), EC 2.1.2.3, 3.5.4.10
   FAICAR => H2O + IMP  (cytosol)
   Genes: gvh:HMPREF9231_0718

28. ADENYLOSUCCINATE-SYNTHASE-RXN, EC 6.3.4.4
   IMP + GTP + L-Aspartate => Adenylosuccinate + Phosphate + GDP + 2 H+  (cytosol)
   Genes: gvh:HMPREF9231_1337

29. 5'-AMP nucleotidase, EC 3.1.3.5, 3.1.3.99
   H2O + IMP <=> Phosphate + Inosine  (cytosol)
   Genes: bih:BIP78_1623

30. Inosinase, EC 3.2.2.1, 3.2.2.2
   Inosine + H2O <=> HYXN + beta-D-Ribofuranose  (cytosol)
   Genes: gva:HMPREF0424_1044 or gva:HMPREF0424_0577 or gvg:HMPREF0421_21146 or gvh:HMPREF9231_1032

31. Hypoxanthine Phosphoribosyltransferase, EC 2.4.2.8
   PRPP + HYXN => PPi + H+ + IMP  (cytosol)
   Genes: gvg:HMPREF0421_20441

32. IMP dehydrogenase, EC 1.1.1.205
   H2O + NAD + IMP <=> NADH + H+ + XMP  (cytosol)
   Genes: gvg:HMPREF0421_20943 or gvh:HMPREF9231_0768

33. Gmp Synthetase, EC 6.3.4.1, 6.3.5.2
   ATP + NH3 + XMP => PPi + AMP + 3 H+ + GMP  (cytosol)
   Genes: gvh:HMPREF9231_0973

34. Guanylate Kinase, EC 2.7.4.8
   ATP + H+ + GMP <=> ADP + GDP  (cytosol)
   Genes: gvg:HMPREF0421_20760

35. 5'-AMP nucleotidase, EC 3.1.3.5
   H2O + GMP <=> Phosphate + Guanosine  (cytosol)
   Genes: bih:BIP78_1623

36. Guanosine ribohydrolase, EC 3.2.2.1
   Guanosine + H2O <=> Guanine + beta-D-Ribofuranose  (cytosol)
   Genes: gva:HMPREF0424_1044 or gva:HMPREF0424_0577 or gvg:HMPREF0421_21146 or gvh:HMPREF9231_1032

37. Diphosphate 5-Phospho-Alpha-D-Ribosyltransferase, EC 2.4.2.22, 2.4.2.7, 2.4.2.8
   Guanine + PRPP => GMP + PPi + H+  (cytosol)
   Genes: gvh:HMPREF9231_0433 or psl:Psta_3613 or gvg:HMPREF0421_20441 or gvg:HMPREF0421_20854 or syf:Synpcc7942_2454

38. N-Ribosyladenine Ribohydrolase, EC 3.2.2.1, 3.2.2.7
   Adenosine + H2O <=> Adenine + beta-D-Ribofuranose  (cytosol)
   Genes: gva:HMPREF0424_1044 or gva:HMPREF0424_0577 or gvg:HMPREF0421_21146 or gvh:HMPREF9231_1032

39. ADENPRIBOSYLTRAN-RXN, EC 2.4.2.7, 2.4.2.8
   PRPP + Adenine => PPi + AMP + H+  (cytosol)
   Genes: psl:Psta_3613 or gvg:HMPREF0421_20441 or gvg:HMPREF0421_20854 or syf:Synpcc7942_2454

40. Amp Phosphoribohydrolase, EC 3.2.2.4
   H2O + AMP <=> alpha-D-Ribose 5-phosphate + Adenine  (cytosol)
   Genes: prag:EKN56_03970

41. GMP synthase, EC 6.3.5.2
   H2O + ATP + L-Glutamine + XMP => PPi + AMP + L-Glutamate + 3 H+ + GMP  (cytosol)
   Genes: gvh:HMPREF9231_0973

42. Xanthosine 5'-Phosphate Phosphohydrolase, EC 3.1.3.5
   H2O + XMP => Phosphate + Xanthosine  (cytosol)
   Genes: bih:BIP78_1623

43. RXN0-363, EC 3.2.2.1, 3.2.2.8
   Xanthosine + H2O <=> D-Ribose + XAN  (cytosol)
   Genes: gva:HMPREF0424_1044 or gva:HMPREF0424_0577 or gvg:HMPREF0421_21146 or gvh:HMPREF9231_1032

44. Xmp:Pyrophosphate Phosphoribosyltransferase, EC 2.4.2.22, 2.4.2.8
   XAN + PRPP => XMP + PPi + H+  (cytosol)
   Genes: gvh:HMPREF9231_0433 or gvg:HMPREF0421_20441

45. 5-carboxyamino-1-(5-phospho-D-ribosyl)imidazole carboxymutase, EC 5.4.99.18
   5'-Phosphoribosyl-4-carboxy-5-aminoimidazole => 5-phosphoribosyl-5-carboxyaminoimidazole + H+  (cytosol)
   Genes: gvg:HMPREF0421_20883

46. 5'-Nucleotidase, EC 3.1.3.5
   H2O + AMP => Phosphate + Adenosine  (cytosol)
   Genes: bih:BIP78_1623

47. 2'-Deoxyadenosine 5'-monophosphate phosphohydrolase, EC 3.1.3.5
   dAMP + H2O => Deoxyadenosine + Phosphate  (cytosol)
   Genes: bih:BIP78_1623

48. 2'-Deoxyinosine-5'-triphosphate pyrophosphohydrolase, EC 3.6.1.-, 3.6.1.19
   dITP + H2O => dIMP + PPi + 2 H+  (cytosol)
   Genes: cst:CLOST_0588 or gvh:HMPREF9231_1158

49. GTP diphosphohydrolase (diphosphate-forming), EC 3.6.1.19, 3.6.1.8
   H2O + GTP => PPi + 2 H+ + GMP  (cytosol)
   Genes: cst:CLOST_0588 or gvh:HMPREF9231_1158

50. Inosine 5'-triphosphate pyrophosphohydrolase, EC 3.6.1.-, 3.6.1.19, 3.6.1.8
   ITP + H2O => PPi + 2 H+ + IMP  (cytosol)
   Genes: cst:CLOST_0588 or gvh:HMPREF9231_1158

51. Phosphoribosylaminoimidazole-Succinocarboxamide Synthetase, EC 6.3.2.6
   ATP + L-Aspartate + 5'-Phosphoribosyl-4-carboxy-5-aminoimidazole => ADP + Phosphate + 2 H+ + SAICAR  (cytosol)
   Genes: gvh:HMPREF9231_0695

52. Adenylokinase, EC 2.7.4.3
   ATP + AMP + H+ <=> 2 ADP  (cytosol)
   Genes: gvg:HMPREF0421_21262

53. Adp-Ribose Pyrophosphatase, EC 3.6.1.-, 3.6.1.13, 3.6.1.21
   ADPribose + H2O => AMP + 2 H+ + ribose-5-phosphate  (cytosol)
   Genes: abf:AMK58_07700

54. P1,P4-Bis(5'-nucleosyl)-tetraphosphate nucleotidohydrolase, EC 3.6.1.17
   XppppX + H2O => H+ + XMP + XTP  (cytosol)
   Genes: pas:Pars_2202

55. XTP pyrophosphohydrolase, EC 3.6.1.-, 3.6.1.19, 3.6.1.66
   XTP + H2O => PPi + 2 H+ + XMP  (cytosol)
   Genes: cst:CLOST_0588 or gvh:HMPREF9231_1158

56. Bis(5'-Nucleosyl)-Tetraphosphatase (Asymmetrical), EC 3.6.1.17
   GppppG + H2O => GTP + H+ + GMP  (cytosol)
   Genes: pas:Pars_2202

57. APS:ATP adenylyltransferase, EC 2.7.7.53
   ATP + APS => Sulfate + H+ + AppppA  (cytosol)
   Genes: sta:STHERM_c10710

58. P1,P4-Bis(5'-Adenosyl)-Tetraphosphate Adenylohydrolase, EC 3.6.1.17, 3.6.1.61
   AppppA + H2O <=> ATP + AMP + H+  (cytosol)
   Genes: pas:Pars_2202

59. ADP:ATP adenylyltransferase, EC 2.7.7.53
   ATP + ADP => Phosphate + H+ + AppppA  (cytosol)
   Genes: sta:STHERM_c10710

60. Glutamine Ribosylpyrophosphate 5-Phosphate Amidotransferase, EC 2.4.2.14
   H2O + L-Glutamine + PRPP => PPi + L-Glutamate + H+ + 5-Phosphoribosylamine  (cytosol)
   Genes: gvg:HMPREF0421_20875

61. Phosphoribosylglycinamide Synthetase, EC 6.3.4.13
   Glycine + 5-Phosphoribosylamine + ATP => GAR + ADP + Phosphate + H+  (cytosol)
   Genes: gvg:HMPREF0421_20877

Subsystem: Purine metabolism